AGORA2 Helicobacter pylori GAM264Ai: Sulfur metabolism
Organism: Helicobacter pylori GAM264Ai
4 reactions and 5 genes.
Reactions are grouped by the subsystem they have in other AGORA2 strains.

- 2 Aryl thiol + Hydroperoxide <-> H2O + alcohol + Oxidized thiol-containing reductant (R-S-S-R) in the cytoplasm. thiol-containing-reductant:hydroperoxide oxidoreductase, encoded by WP_001957556.1.
- Acetoacetate + Coenzyme M + NADP+ <-> CO2 + NADPH + 2-(2-Oxopropylthio)ethanesulfonate in the cytoplasm. 2-mercaptoethanesulfonate,acetoacetate:NADP+ oxidoreductase, encoded by WP_001956758.1.
- H+ + NADPH + Oxidized thioredoxin <-> NADP+ + Reduced thioredoxin in the cytoplasm. Thioredoxin reductase (EC 1.8.1.9), encoded by HMPREF1420_RS04345.
- 2 Reduced glutathione + thiosulfate(2-) <-> Oxidized glutathione + Hydrogen sulfide + Sulfite in the cytoplasm. Thiosulfate thiol sulfurtransferase, encoded by HMPREF1420_RS09435 or HMPREF1420_RS02620.